One subsystem of AGORA2 Staphylococcus aureus subsp aureus 21272, a genome-scale metabolic model of Staphylococcus aureus subsp aureus 21272, version 2.01: 33 reactions and 32 genes.

1. 6-phospho-beta-glucosidase, EC 3.2.1.86
   H2O + Salicin 6-phosphate → 2-(Hydroxymethyl)phenol + D-Glucose 6-phosphate  (cytosol)
   Genes: SA21272_RS08585
   MetaNetX MNXR68225

2. alpha-D-Glucose 6-phosphate ketol-isomerase, EC 5.3.1.9
   D-Glucose 6-phosphate ⇌ beta-D-glucose 6-phosphate  (cytosol)
   Genes: SA21272_RS16475
   MetaNetX MNXR69084

3. beta-D-Glucose 6-phosphate ketol-isomerase, EC 5.3.1.9
   beta-D-glucose 6-phosphate ⇌ D-Fructose 6-phosphate  (cytosol)
   Genes: SA21272_RS16475
   MetaNetX MNXR82946

4. Phosphofructokinase, EC 2.7.1.11
   ATP + D-Fructose 6-phosphate → ADP + D-Fructose 1,6-bisphosphate + H+  (cytosol)
   Genes: 904750.3.413_22.peg
   MetaNetX MNXR102507

5. Fructose-Bisphosphate Aldolase, EC 4.1.2.13
   D-Fructose 1,6-bisphosphate ⇌ Dihydroxyacetone phosphate + Glyceraldehyde 3-phosphate  (cytosol)
   Genes: 904750.3.1428_5.peg or 904750.3.601_4.peg
   Rhea 14732; KEGG R01068; MetaNetX MNXR99459

6. Triose-Phosphate Isomerase, EC 5.3.1.1
   Dihydroxyacetone phosphate ⇌ Glyceraldehyde 3-phosphate  (cytosol)
   Genes: 904750.3.2433_45.peg
   KEGG R01015; MetaNetX MNXR104918

7. Glyceraldehyde-3-Phosphate Dehydrogenase, EC 1.2.1.12, 1.2.1.59
   Glyceraldehyde 3-phosphate + NAD+ + phosphate ⇌ 3-Phospho-D-glyceroyl phosphate + H+ + NADH  (cytosol)
   Rhea 10303; KEGG R01061; MetaNetX MNXR100040

8. Acylphosphatase, EC 3.6.1.7
   3-Phospho-D-glyceroyl phosphate + H2O → 3-Phospho-D-glycerate + H+ + phosphate  (cytosol)
   Genes: SA21272_RS12905
   KEGG R01515; MetaNetX MNXR95410

9. Phosphoglycerate Kinase, EC 2.7.2.3
   3-Phospho-D-glycerate + ATP ⇌ 3-Phospho-D-glyceroyl phosphate + ADP  (cytosol)
   Genes: 904750.3.2434_30.peg
   Rhea 14804; KEGG R01512; MetaNetX MNXR102538

10. D-Glyceraldehyde-3-phosphate:NADP+ oxidoreductase(phosphorylating), EC 1.2.1.13, 1.2.1.59
   Glyceraldehyde 3-phosphate + NADP+ + phosphate ⇌ 3-Phospho-D-glyceroyl phosphate + H+ + NADPH  (cytosol)
   Genes: SA21272_RS06080
   MetaNetX MNXR50925

11. Phosphoglycerate Mutase, EC 5.4.2.1, 5.4.2.11, 5.4.2.12
   D-Glycerate 2-phosphate ⇌ 3-Phospho-D-glycerate  (cytosol)
   Genes: 904750.3.2128_33.peg or 904750.3.2432_34.peg
   Rhea 15904; KEGG R01518; MetaNetX MNXR102547

12. Fructose-Bisphosphatase, EC 3.1.3.11
   D-Fructose 1,6-bisphosphate + H2O → D-Fructose 6-phosphate + phosphate  (cytosol)
   Genes: 904750.3.510_9.peg
   MetaNetX MNXR99465

13. Glucose-6-Phosphate Isomerase, EC 5.3.1.9
   D-Glucose 6-phosphate ⇌ D-Fructose 6-phosphate  (cytosol)
   Genes: 904750.3.2491_27.peg
   MetaNetX MNXR102535

14. Phosphoglucomutase, EC 5.4.2.2, 5.4.2.5, 5.4.2.8
   D-Glucose 1-phosphate ⇌ D-Glucose 6-phosphate  (cytosol)
   KEGG R08639; MetaNetX MNXR102548

15. Salicin 6 phosphate glucohydrolase, EC 3.2.1.86
   H2O + Salicin 6-phosphate → 2-(Hydroxymethyl)phenol + beta-D-glucose 6-phosphate  (cytosol)
   Genes: SA21272_RS08585
   MetaNetX MNXR54928

16. Arbutin 6-phosphate glucohydrolase, EC 3.2.1.86
   Arbutin 6-phosphate + H2O → D-Glucose 6-phosphate + Hydroquinone  (cytosol)
   Genes: SA21272_RS08585
   MetaNetX MNXR80352

17. Arbutin 6-phosphate glucohydrolase, EC 3.2.1.86
   Arbutin 6-phosphate + H2O → beta-D-glucose 6-phosphate + Hydroquinone  (cytosol)
   Genes: SA21272_RS08585
   MetaNetX MNXR79708

18. alcohol dehydrogenase (ethanol), EC 1.1.1.1, 1.1.1.71
   Ethanol + NAD+ ⇌ Acetaldehyde + H+ + NADH  (cytosol)
   Genes: SA21272_RS04360 or SA21272_RS08030
   Rhea 25293; KEGG R00754; MetaNetX MNXR95725

19. Aldehyde Dehydrogenase (Acetaldehyde, NAD), EC 1.2.1.3, 1.2.1.5
   Acetaldehyde + H2O + NAD+ → Acetate + 2 H+ + NADH  (cytosol)
   Genes: SA21272_RS11250 or SA21272_RS11785
   Rhea 25297; KEGG R00710; MetaNetX MNXR95749

20. Acetyl Coenzyme A Synthetase, EC 6.2.1.1
   Acetate + ATP + CoA → Acetyl-CoA + AMP + Diphosphate  (cytosol)
   Genes: SA21272_RS06305
   Rhea 23179; KEGG R00235; MetaNetX MNXR95413

21. pyruvate dehydrogenase (dihydrolipoamide) reversible, EC 2.3.1.12
   S-Acetyldihydrolipoamide + CoA ⇌ Acetyl-CoA + dihydrolipoamide  (cytosol)
   Genes: SA21272_RS10905
   MetaNetX MNXR55828

22. pyruvate dehydrogenase (dihydrolipoamide dehydrogenase), EC 1.8.1.4
   dihydrolipoamide + NAD+ → H+ + lipoamide + NADH  (cytosol)
   Genes: SA21272_RS05305 or SA21272_RS10900 or SA21272_RS04415
   MetaNetX MNXR55548

23. Thiamin diphosphate carboxylase
   Acetaldehyde + Thiamine diphosphate ⇌ Hydroxy ethyl Thiamin diphosphate  (cytosol)
   Genes: SA21272_RS08210
   MetaNetX MNXR73687

24. aldehyde dehydrogenase D glyceraldehyde NAD
   D-Glyceraldehyde + H2O + NAD+ → D-glycerate + 2 H+ + NADH  (cytosol)
   Genes: SA21272_RS11250 or SA21272_RS11785

25. 6-phospho-beta-glucosidase, EC 3.2.1.86
   6-Phospho-beta-D-glucosyl-(1,4)-D-glucose + H2O → D-Glucose 6-phosphate + D-glucose  (cytosol)
   Genes: SA21272_RS08585
   MetaNetX MNXR93692

26. aldose 1-epimerase (glucose), reversible, EC 5.1.3.3
   beta D-glucose ⇌ D-glucose  (cytosol)
   Genes: SA21272_RS14195
   MetaNetX MNXR93728

27. Hexokinase (D-Glucose:ATP), EC 2.7.1.1, 2.7.1.2
   ATP + D-glucose → ADP + D-Glucose 6-phosphate + H+  (cytosol)
   Genes: SA21272_RS05445
   Rhea 17828; KEGG R00299; MetaNetX MNXR100612

28. Enolase, EC 4.2.1.11
   D-Glycerate 2-phosphate ⇌ H2O + Phosphoenolpyruvate  (cytosol)
   Genes: 904750.3.2431_3.peg
   Rhea 10167; KEGG R00658; MetaNetX MNXR97932

29. Pyruvate Kinase, EC 2.7.1.40
   ADP + H+ + Phosphoenolpyruvate → ATP + Pyruvate  (cytosol)
   Genes: 904750.3.412_36.peg
   Rhea 18160; KEGG R00200; MetaNetX MNXR103371

30. L-Lactate Dehydrogenase, EC 1.1.1.27
   L-lactate + NAD+ ⇌ H+ + NADH + Pyruvate  (cytosol)
   Genes: SA21272_RS07040 or SA21272_RS08460
   Rhea 23447; KEGG R00703; MetaNetX MNXR101040

31. fructose-1-phosphate kinase, EC 2.7.1.56
   ATP + D-Fructose 1-phosphate → ADP + D-Fructose 1,6-bisphosphate + H+  (cytosol)
   Genes: SA21272_RS13845 and SA21272_RS12500
   MetaNetX MNXR2301

32. ATPD-glucose 6-phosphotransferase, EC 2.7.1.1
   ATP + beta D-glucose → ADP + beta-D-glucose 6-phosphate + H+  (cytosol)
   Genes: SA21272_RS05445
   MetaNetX MNXR5673

33. Phosphofructokinase, EC 2.7.1.11
   ATP + D-Tagatose 6-phosphate → ADP + H+ + D-Tagatose 1,6-biphosphate  (cytosol)
   Genes: (SA21272_RS13845 and SA21272_RS12500) or SA21272_RS06135
   MetaNetX MNXR4173

Subsystem: Glycolysis/gluconeogenesis